AGORA2 Corynebacterium accolens AH4003: Transport, extracellular
Organism: Corynebacterium accolens AH4003
107 reactions and 69 genes.

1. N-Acetyl-D-glucosamine transport via PEP:Pyr PTS, EC 2.7.1.69
   N-acetyl-D-glucosamine [extracellular space] + Phosphoenolpyruvate [cytosol] => N-acetyl-D-glucosamine 6-phosphate(2-) [cytosol] + Pyruvate [cytosol]
   Genes: COM45_RS00010 and COM45_RS00010 and COM45_RS09810 and unknown gene

2. acetate transporter
   Acetate [extracellular space] <=> Acetate [cytosol]

3. L-alanyl-L-aspartate transport via ABC system
   L-alanyl-L-aspartate [extracellular space] + ATP [cytosol] + H2O [cytosol] => ADP [cytosol] + L-alanyl-L-aspartate [cytosol] + H+ [cytosol] + phosphate [cytosol]
   Genes: COM45_RS12300 or COM45_RS07735 or COM45_RS11185

4. L-alanyl-L-glutamine transport via ABC system
   L-alanyl-L-glutamine [extracellular space] + ATP [cytosol] + H2O [cytosol] => ADP [cytosol] + L-alanyl-L-glutamine [cytosol] + H+ [cytosol] + phosphate [cytosol]
   Genes: COM45_RS12300 or COM45_RS11185 or COM45_RS07735

5. L-alanyl-L-glutamate transport via ABC system
   L-alanyl-L-glutamate [extracellular space] + ATP [cytosol] + H2O [cytosol] => ADP [cytosol] + L-alanyl-L-glutamate [cytosol] + H+ [cytosol] + phosphate [cytosol]
   Genes: COM45_RS11185 or COM45_RS07735 or COM45_RS12300

6. L-alanylglycine transport via ABC system
   L-alanylglycine [extracellular space] + ATP [cytosol] + H2O [cytosol] => ADP [cytosol] + L-alanylglycine [cytosol] + H+ [cytosol] + phosphate [cytosol]
   Genes: COM45_RS12300 or COM45_RS07735 or COM45_RS11185

7. L-alanyl-L-histidine transport via ABC system
   L-alanyl-L-histidine [extracellular space] + ATP [cytosol] + H2O [cytosol] => ADP [cytosol] + L-alanyl-L-histidine [cytosol] + H+ [cytosol] + phosphate [cytosol]
   Genes: COM45_RS07735 or COM45_RS11185 or COM45_RS12300

8. L-alanyl-L-leucine transport via ABC system
   L-alanyl-L-leucine [extracellular space] + ATP [cytosol] + H2O [cytosol] => ADP [cytosol] + L-alanyl-L-leucine [cytosol] + H+ [cytosol] + phosphate [cytosol]
   Genes: COM45_RS12300 or COM45_RS11185 or COM45_RS07735

9. L-alanyl-L-threonine transport via ABC system
   L-alanyl-L-threonine [extracellular space] + ATP [cytosol] + H2O [cytosol] => ADP [cytosol] + L-alanyl-L-threonine [cytosol] + H+ [cytosol] + phosphate [cytosol]
   Genes: COM45_RS07735 or COM45_RS11185 or COM45_RS12300

10. Alanine-Sodium symporter
   L-alanine [extracellular space] + Sodium [extracellular space] <=> L-alanine [cytosol] + Sodium [cytosol]
   Genes: COM45_RS07255

11. arbutin transport via PEP:Pyr PTS
   Arbutin [extracellular space] + Phosphoenolpyruvate [cytosol] => Arbutin 6-phosphate [cytosol] + Pyruvate [cytosol]
   Genes: COM45_RS08800 and COM45_RS08800 and COM45_RS09810 and unknown gene and COM45_RS08800

12. L-asparagine reversible transport via proton symport
   L-asparagine [extracellular space] + H+ [extracellular space] <=> L-asparagine [cytosol] + H+ [cytosol]

13. Biotin transport via ABC system
   ATP [cytosol] + Biotin [extracellular space] + H2O [cytosol] => ADP [cytosol] + Biotin [cytosol] + H+ [cytosol] + phosphate [cytosol]
   Genes: COM45_RS09905

14. Calcium transport via proton antiport, irreversible
   calcium(2+) [extracellular space] + H+ [cytosol] => calcium(2+) [cytosol] + H+ [extracellular space]

15. cadmium transport out via ABC system, EC 3.6.3.3, 3.6.3.46
   ATP [cytosol] + Cadmium [cytosol] + H2O [cytosol] => ADP [cytosol] + Cadmium [extracellular space] + H+ [cytosol] + phosphate [cytosol]
   Genes: COM45_RS02030 or COM45_RS02365

16. cadmium transport out via antiport, reversible
   Cadmium [cytosol] + H+ [extracellular space] + potassium [extracellular space] <=> Cadmium [extracellular space] + H+ [cytosol] + potassium [cytosol]
   Genes: COM45_RS07155

17. potassium transport via uniport reversible (facilitated diffusion)
   potassium [extracellular space] <=> potassium [cytosol]

18. potassium proton antiporter irreversible
   H+ [extracellular space] + potassium [cytosol] => H+ [cytosol] + potassium [extracellular space]
   Genes: COM45_RS01805 or COM45_RS01800

19. H+/K+ Gastric/Non-Gastric P-ATPase And ABC ATPase, EC 3.6.3.10, 3.6.3.12
   ATP [cytosol] + H2O [cytosol] + potassium [extracellular space] => ADP [cytosol] + H+ [extracellular space] + potassium [cytosol] + phosphate [cytosol]
   Genes: COM45_RS04610 or COM45_RS04615 or COM45_RS04605

20. Zinc transport out via antiport
   H+ [extracellular space] + potassium [extracellular space] + Zinc [cytosol] <=> H+ [cytosol] + potassium [cytosol] + Zinc [extracellular space]
   Genes: COM45_RS07155

21. zinc transport via ABC system, EC 3.6.3.5
   ATP [cytosol] + H2O [cytosol] + Zinc [extracellular space] => ADP [cytosol] + H+ [cytosol] + phosphate [cytosol] + Zinc [cytosol]
   Genes: (COM45_RS00480 or COM45_RS08385 or COM45_RS11765) and COM45_RS08395 and (COM45_RS11775 or COM45_RS08390)

22. L-cysteinylglycine transport via ABC system
   ATP [cytosol] + L-cysteinylglycine [extracellular space] + H2O [cytosol] => ADP [cytosol] + L-cysteinylglycine [cytosol] + H+ [cytosol] + phosphate [cytosol]
   Genes: COM45_RS07735 or COM45_RS11185 or COM45_RS12300

23. choline transport via proton symport, reversible
   Choline [extracellular space] + H+ [extracellular space] <=> Choline [cytosol] + H+ [cytosol]
   Genes: COM45_RS04450 or COM45_RS05765

24. CO2 Transporter via Diffusion
   CO2 [extracellular space] <=> CO2 [cytosol]

25. cobalt transport in/out via permease (no H+)
   Co2+ [cytosol] <=> Co2+ [extracellular space]
   Genes: COM45_RS01585

26. diacetyl transport out via proton antiport
   Diacetyl [cytosol] + H+ [extracellular space] => Diacetyl [extracellular space] + H+ [cytosol]

27. M-diaminopimelic acid ABC transport
   meso-2,6-Diaminoheptanedioate [extracellular space] + ATP [cytosol] + H2O [cytosol] => meso-2,6-Diaminoheptanedioate [cytosol] + ADP [cytosol] + H+ [cytosol] + phosphate [cytosol]

28. iron (II) transport via ABC system
   ATP [cytosol] + Fe2+ [extracellular space] + H2O [cytosol] => ADP [cytosol] + Fe2+ [cytosol] + H+ [cytosol] + phosphate [cytosol]
   Genes: COM45_RS03970

29. iron (III) transport via ABC system, EC 3.6.3.30
   ATP [cytosol] + Fe3+ [extracellular space] + H2O [cytosol] => ADP [cytosol] + Fe3+ [cytosol] + H+ [cytosol] + phosphate [cytosol]

30. iron (III) dicitrate transport via ABC system
   ATP [cytosol] + 2 Citrate [extracellular space] + Fe3+ [extracellular space] + H2O [cytosol] => ADP [cytosol] + 2 Citrate [cytosol] + Fe3+ [cytosol] + H+ [cytosol] + phosphate [cytosol]
   Genes: COM45_RS07585

31. formate transport via diffusion
   Formate [extracellular space] <=> Formate [cytosol]

32. D-fructose transport via PEP:Pyr PTS
   D-Fructose [extracellular space] + Phosphoenolpyruvate [cytosol] => D-Fructose 1-phosphate [cytosol] + Pyruvate [cytosol]
   Genes: unknown gene and COM45_RS09810 and COM45_RS09820 and COM45_RS09820 and COM45_RS09820

33. Galactitol transport via PEP:Pyr PTS
   galactitol [extracellular space] + Phosphoenolpyruvate [cytosol] => Galactitol 1-phosphate [cytosol] + Pyruvate [cytosol]
   Genes: unknown gene and COM45_RS09810 and unknown genes

34. D-galactose transport via ABC system, EC 3.6.3.17
   ATP [cytosol] + D-Galactose [extracellular space] + H2O [cytosol] => ADP [cytosol] + D-Galactose [cytosol] + H+ [cytosol] + phosphate [cytosol]

35. D-glucosamine transport via PEP:Pyr PTS
   D-Glucosamine [extracellular space] + Phosphoenolpyruvate [cytosol] => D-Glucosamine 6-phosphate [cytosol] + Pyruvate [cytosol]
   Genes: COM45_RS09810 and unknown gene

36. Glycoaldehydye reversible transport
   glycolaldehyde [extracellular space] <=> glycolaldehyde [cytosol]

37. D-glucose transport via ABC system, EC 3.6.3.17
   ATP [cytosol] + D-glucose [extracellular space] + H2O [cytosol] => ADP [cytosol] + D-glucose [cytosol] + H+ [cytosol] + phosphate [cytosol]

38. D-glucose transport via PEP:Pyr PTS
   D-glucose [extracellular space] + Phosphoenolpyruvate [cytosol] => D-Glucose 6-phosphate [cytosol] + Pyruvate [cytosol]
   Genes: unknown genes and COM45_RS09810 and unknown genes

39. L-glutamine transport via ABC system, EC 3.6.3.21
   ATP [cytosol] + L-glutamine [extracellular space] + H2O [cytosol] => ADP [cytosol] + L-glutamine [cytosol] + H+ [cytosol] + phosphate [cytosol]
   Genes: unknown gene and COM45_RS08775 and unknown gene

40. L-glutamate transport via proton symport, reversible
   L-glutamate [extracellular space] + H+ [extracellular space] <=> L-glutamate [cytosol] + H+ [cytosol]
   Genes: COM45_RS05300 or COM45_RS02485

41. Na+/glutamate symport (reversible)
   L-glutamate [extracellular space] + Sodium [extracellular space] <=> L-glutamate [cytosol] + Sodium [cytosol]
   Genes: COM45_RS05300 or COM45_RS02485 or COM45_RS08825

42. Glycyl-L-asparagine transport via ABC system
   ATP [cytosol] + Glycyl-L-asparagine [extracellular space] + H2O [cytosol] => ADP [cytosol] + Glycyl-L-asparagine [cytosol] + H+ [cytosol] + phosphate [cytosol]
   Genes: COM45_RS12300 or COM45_RS07735 or COM45_RS11185

43. Glycyl-L-aspartate transport via ABC system
   ATP [cytosol] + Glycyl-L-aspartate [extracellular space] + H2O [cytosol] => ADP [cytosol] + Glycyl-L-aspartate [cytosol] + H+ [cytosol] + phosphate [cytosol]
   Genes: COM45_RS11185 or COM45_RS07735 or COM45_RS12300

44. sn-Glycerol 3-phosphate transport via ABC system, EC 3.6.3.20
   ATP [cytosol] + Glycerol 3-phosphate [extracellular space] + H2O [cytosol] => ADP [cytosol] + Glycerol 3-phosphate [cytosol] + H+ [cytosol] + phosphate [cytosol]
   Genes: COM45_RS03385 or COM45_RS03380 or COM45_RS03375

45. Gly-Cys ABC transporter
   ATP [cytosol] + Gly-Cys [extracellular space] + H2O [cytosol] => ADP [cytosol] + Gly-Cys [cytosol] + H+ [cytosol] + phosphate [cytosol]
   Genes: COM45_RS12300 or COM45_RS07735 or COM45_RS11185

46. Glycerol Transport via Channel
   Glycerol [cytosol] <=> Glycerol [extracellular space]
   Genes: COM45_RS09190

47. Glycyl-L-glutamine transport via ABC system
   ATP [cytosol] + Glycyl-L-glutamine [extracellular space] + H2O [cytosol] => ADP [cytosol] + Glycyl-L-glutamine [cytosol] + H+ [cytosol] + phosphate [cytosol]
   Genes: COM45_RS12300 or COM45_RS07735 or COM45_RS11185

48. Glycyl-L-glutamate transport via ABC system
   ATP [cytosol] + Glycyl-L-glutamate [extracellular space] + H2O [cytosol] => ADP [cytosol] + Glycyl-L-glutamate [cytosol] + H+ [cytosol] + phosphate [cytosol]
   Genes: COM45_RS12300 or COM45_RS11185 or COM45_RS07735

49. Transport of Glycylleucine by the Apical Pept1 Amino Acid Transporters
   Glycylleucine [extracellular space] + H+ [extracellular space] => Glycylleucine [cytosol] + H+ [cytosol]
   Genes: COM45_RS11185 or COM45_RS07735 or COM45_RS12300

50. Glycyl-L-methionine transport via ABC system
   ATP [cytosol] + Glycyl-L-methionine [extracellular space] + H2O [cytosol] => ADP [cytosol] + Glycyl-L-methionine [cytosol] + H+ [cytosol] + phosphate [cytosol]
   Genes: COM45_RS12300 or COM45_RS07735 or COM45_RS11185

51. Glycyl-L-phenylalanine transport via ABC system
   ATP [cytosol] + Glycylphenylalanine [extracellular space] + H2O [cytosol] => ADP [cytosol] + Glycylphenylalanine [cytosol] + H+ [cytosol] + phosphate [cytosol]
   Genes: COM45_RS12300 or COM45_RS11185 or COM45_RS07735

52. Glycyl-L-proline transport via ABC system
   ATP [cytosol] + Glycylproline [extracellular space] + H2O [cytosol] => ADP [cytosol] + Glycylproline [cytosol] + H+ [cytosol] + phosphate [cytosol]
   Genes: COM45_RS11185 or COM45_RS07735 or COM45_RS12300

53. Glycyl-L-tyrosine transport via ABC system
   ATP [cytosol] + Glycyl-L-tyrosine [extracellular space] + H2O [cytosol] => ADP [cytosol] + Glycyl-L-tyrosine [cytosol] + H+ [cytosol] + phosphate [cytosol]
   Genes: COM45_RS12300 or COM45_RS07735 or COM45_RS11185

54. H2O Transport via Diffusion
   H2O [extracellular space] <=> H2O [cytosol]

55. Heme transport via ABC system, EC 3.6.3.41
   ATP [cytosol] + H2O [cytosol] + Protoheme [extracellular space] => ADP [cytosol] + H+ [cytosol] + Protoheme [cytosol] + phosphate [cytosol]

56. Mercury (Hg+2) ABC transporter
   ATP [cytosol] + H2O [cytosol] + Hg2+ [cytosol] => ADP [cytosol] + H+ [cytosol] + Hg2+ [extracellular space] + phosphate [cytosol]
   Genes: COM45_RS02365 or COM45_RS02030

57. Hypoxanthine Transport
   Hypoxanthine [extracellular space] <=> Hypoxanthine [cytosol]
   Genes: COM45_RS09480

58. L-isoleucine reversible transport via proton symport
   H+ [extracellular space] + L-isoleucine [extracellular space] <=> H+ [cytosol] + L-isoleucine [cytosol]
   Genes: COM45_RS07750

59. L-leucine reversible transport via proton symport
   H+ [extracellular space] + L-leucine [extracellular space] <=> H+ [cytosol] + L-leucine [cytosol]
   Genes: COM45_RS07750

60. L-Lactate Reversible Transport via Proton Symport
   H+ [extracellular space] + L-lactate [extracellular space] <=> H+ [cytosol] + L-lactate [cytosol]
   Genes: COM45_RS06105

61. maltohexaose transport via ABC system
   ATP [cytosol] + H2O [cytosol] + Maltohexaose [extracellular space] => ADP [cytosol] + H+ [cytosol] + Maltohexaose [cytosol] + phosphate [cytosol]
   Genes: COM45_RS03665 or COM45_RS03670 or COM45_RS03655 or COM45_RS03660

62. Maltotriose transport via ABC system, EC 3.6.3
   ATP [cytosol] + H2O [cytosol] + maltotriose [extracellular space] => ADP [cytosol] + H+ [cytosol] + maltotriose [cytosol] + phosphate [cytosol]
   Genes: COM45_RS03670 and COM45_RS03655 and COM45_RS03660 and COM45_RS03665

63. maltose transport via ABC system, EC 3.6.3.19
   ATP [cytosol] + H2O [cytosol] + Maltose [extracellular space] => ADP [cytosol] + H+ [cytosol] + Maltose [cytosol] + phosphate [cytosol]
   Genes: COM45_RS03655 or (COM45_RS03665 and COM45_RS03660 and COM45_RS03670)

64. maltose transport via PEP:Pyr PTS
   Maltose [extracellular space] + Phosphoenolpyruvate [cytosol] => Maltose 6-phosphate [cytosol] + Pyruvate [cytosol]
   Genes: unknown genes and COM45_RS09810

65. D-mannose transport via PEP:Pyr PTS
   D-Mannose [extracellular space] + Phosphoenolpyruvate [cytosol] => D-Mannose 6-phosphate [cytosol] + Pyruvate [cytosol]
   Genes: unknown gene and COM45_RS03490 and COM45_RS03490 and COM45_RS09810 and COM45_RS03490

66. L-methionyl-L-alanine transport via ABC system
   ATP [cytosol] + H2O [cytosol] + L-methionyl-L-alanine [extracellular space] => ADP [cytosol] + H+ [cytosol] + L-methionyl-L-alanine [cytosol] + phosphate [cytosol]
   Genes: COM45_RS11185 or COM45_RS07735 or COM45_RS12300

67. D-methionine transport via ABC system
   ATP [cytosol] + H2O [cytosol] + D-Methionine [extracellular space] => ADP [cytosol] + H+ [cytosol] + D-Methionine [cytosol] + phosphate [cytosol]
   Genes: (COM45_RS04015 or COM45_RS04010) and unknown gene and COM45_RS04025

68. L-methionine S-oxide transport via ABC system
   ATP [cytosol] + H2O [cytosol] + L-Methionine Sulfoxide [extracellular space] => ADP [cytosol] + H+ [cytosol] + L-Methionine Sulfoxide [cytosol] + phosphate [cytosol]
   Genes: COM45_RS04025 and (COM45_RS04010 or COM45_RS04015) and unknown gene

69. L-methionine R-oxide transport via ABC system
   ATP [cytosol] + H2O [cytosol] + L-methionine-R-sulfoxide [extracellular space] => ADP [cytosol] + H+ [cytosol] + L-methionine-R-sulfoxide [cytosol] + phosphate [cytosol]
   Genes: (COM45_RS04010 or COM45_RS04015) and unknown gene and COM45_RS04025

70. L-methionine transport via ABC system
   ATP [cytosol] + H2O [cytosol] + L-methionine [extracellular space] => ADP [cytosol] + H+ [cytosol] + L-methionine [cytosol] + phosphate [cytosol]
   Genes: COM45_RS04025 and unknown gene and (COM45_RS04010 or COM45_RS04015)

71. mannitol transport via PEP:Pyr PTS
   D-Mannitol [extracellular space] + Phosphoenolpyruvate [cytosol] => D-Mannitol 1-phosphate [cytosol] + Pyruvate [cytosol]
   Genes: unknown genes and COM45_RS09810 and unknown gene

72. manganese transport via ABC system, EC 3.6.3.35
   ATP [cytosol] + H2O [cytosol] + Mn2+ [extracellular space] => ADP [cytosol] + H+ [cytosol] + Mn2+ [cytosol] + phosphate [cytosol]
   Genes: COM45_RS00380 and COM45_RS11780 and unknown genes

73. manganese transport in via proton symport
   H+ [extracellular space] + Mn2+ [extracellular space] => H+ [cytosol] + Mn2+ [cytosol]
   Genes: COM45_RS07805

74. Transport of Ammonium ion, EC 3.2.1.18
   Ammonium [extracellular space] <=> Ammonium [cytosol]

75. NMN permease
   NMN [extracellular space] => NMN [cytosol]

76. O2 transport in via diffusion
   O2 [extracellular space] => O2 [cytosol]

77. Octadecanoate transport via proton symport
   H+ [extracellular space] + octadecanoate (n-C18:0) [extracellular space] => H+ [cytosol] + octadecanoate (n-C18:0) [cytosol]

78. Oxalate secretion by diffusion
   oxalate(2-) [cytosol] => oxalate(2-) [extracellular space]

79. Lead (Pb+2) ABC transporter
   ATP [cytosol] + H2O [cytosol] + Lead [cytosol] => ADP [cytosol] + H+ [cytosol] + Lead [extracellular space] + phosphate [cytosol]
   Genes: COM45_RS02365 or COM45_RS02030

80. phosphate transport via ABC system, EC 3.6.3.27
   ATP [cytosol] + H2O [cytosol] + phosphate [extracellular space] => ADP [cytosol] + H+ [cytosol] + 2 phosphate [cytosol]
   Genes: COM45_RS08150 and COM45_RS08145 and COM45_RS08155 and COM45_RS08140

81. Transport of Orthophosphate, EC 3.2.1.18
   H+ [extracellular space] + phosphate [extracellular space] <=> H+ [cytosol] + phosphate [cytosol]
   Genes: COM45_RS03690

82. Pantothenate sodium symporter
   Sodium [extracellular space] + (R)-Pantothenate [extracellular space] => Sodium [cytosol] + (R)-Pantothenate [cytosol]

83. Diphosphate export via proton symport
   H+ [cytosol] + Diphosphate [cytosol] => H+ [extracellular space] + Diphosphate [extracellular space]
   Genes: COM45_RS03690

84. Transport of Proline via Pat4
   L-proline [extracellular space] <=> L-proline [cytosol]
   Genes: COM45_RS02440

85. L proline transport in via proton symport
   H+ [extracellular space] + L-proline [extracellular space] => H+ [cytosol] + L-proline [cytosol]
   Genes: COM45_RS02440

86. Na+/Proline-L Symporter
   Sodium [extracellular space] + L-proline [extracellular space] => Sodium [cytosol] + L-proline [cytosol]
   Genes: COM45_RS06180

87. riboflavin transport in via proton symport reversible
   H+ [extracellular space] + Riboflavin [extracellular space] <=> H+ [cytosol] + Riboflavin [cytosol]

88. salicin transport via PEP:Pyr PTS
   Phosphoenolpyruvate [cytosol] + Salicin [extracellular space] => Pyruvate [cytosol] + Salicin 6-phosphate [cytosol]
   Genes: COM45_RS09810 and unknown gene and COM45_RS08800 and COM45_RS08800 and COM45_RS08800

89. D sorbitol transport via PEPPyr PTS
   Phosphoenolpyruvate [cytosol] + D-glucitol [extracellular space] => Pyruvate [cytosol] + D-Sorbitol 6-phosphate [cytosol]
   Genes: unknown gene and COM45_RS09810 and unknown genes

90. L-serine reversible transport via proton symport
   H+ [extracellular space] + L-serine [extracellular space] <=> H+ [cytosol] + L-serine [cytosol]
   Genes: COM45_RS03430 or COM45_RS09710 or COM45_RS03310

91. sulfate transport in via proton symport
   H+ [extracellular space] + sulfate [extracellular space] <=> H+ [cytosol] + sulfate [cytosol]
   Genes: COM45_RS05695

92. spermidine transport via ABC system, EC 3.6.3.31
   ATP [cytosol] + H2O [cytosol] + Spermidine [extracellular space] => ADP [cytosol] + H+ [cytosol] + phosphate [cytosol] + Spermidine [cytosol]

93. succinate transport via proton symport
   H+ [extracellular space] + Succinate [extracellular space] <=> H+ [cytosol] + Succinate [cytosol]

94. sucrose transport via PEP:Pyr PTS, EC 2.7.1.69
   Phosphoenolpyruvate [cytosol] + Sucrose [extracellular space] => Pyruvate [cytosol] + Sucrose 6-phosphate [cytosol]
   Genes: COM45_RS00820 and COM45_RS09810 and unknown gene and COM45_RS00820

95. sulfate transport via ABC system, EC 3.6.3.25
   ATP [cytosol] + H2O [cytosol] + sulfate [extracellular space] => ADP [cytosol] + H+ [cytosol] + phosphate [cytosol] + sulfate [cytosol]
   Genes: COM45_RS03235

96. thiamine transport via ABC system
   ATP [cytosol] + H2O [cytosol] + Thiamin [extracellular space] => ADP [cytosol] + H+ [cytosol] + phosphate [cytosol] + Thiamin [cytosol]
   Genes: unknown gene and COM45_RS00640 and COM45_RS00645

97. trehalose transport via PEP:Pyr PTS, EC 2.7.1.69
   Phosphoenolpyruvate [cytosol] + Trehalose [extracellular space] => Pyruvate [cytosol] + alpha,alpha-Trehalose 6-phosphate [cytosol]
   Genes: COM45_RS09810 and unknown genes

98. L-tyrosine reversible transport via proton symport
   H+ [extracellular space] + L-tyrosine [extracellular space] <=> H+ [cytosol] + L-tyrosine [cytosol]

99. uracil transport in via proton symport reversible
   H+ [extracellular space] + uracil [extracellular space] <=> H+ [cytosol] + uracil [cytosol]
   Genes: COM45_RS09835

100. L-valine reversible transport via proton symport
   H+ [extracellular space] + L-valine [extracellular space] <=> H+ [cytosol] + L-valine [cytosol]
   Genes: COM45_RS07750

101. D-Xylose Reversible Transport
   aldehydo-D-xylose [extracellular space] <=> aldehydo-D-xylose [cytosol]
   Genes: COM45_RS06990 and unknown gene

102. Y+Lat2 Utilized Transport
   L-arginine [extracellular space] + Ornithine [cytosol] <=> L-arginine [cytosol] + Ornithine [extracellular space]
   Genes: COM45_RS05045 or COM45_RS06320

103. Major Facilitator(MFS) TCDB:2.A.1.14.6
   Chloride [extracellular space] <=> Chloride [cytosol]

104. Copper transport via ABC system, EC 3.6.3.4
   ATP [cytosol] + Cu2+ [extracellular space] + H2O [cytosol] => ADP [cytosol] + Cu2+ [cytosol] + H+ [cytosol] + phosphate [cytosol]
   Genes: COM45_RS02365 or COM45_RS02030

105. Copper export via ATPase, EC 3.6.3, 3.6.3.4
   ATP [cytosol] + Cu2+ [cytosol] + H2O [cytosol] => ADP [cytosol] + Cu2+ [extracellular space] + H+ [cytosol] + phosphate [cytosol]
   Genes: COM45_RS02030 or COM45_RS02365

106. magnesium transport via ABC system, EC 3.6.3.2
   ATP [cytosol] + H2O [cytosol] + magnesium [extracellular space] => ADP [cytosol] + H+ [cytosol] + magnesium [cytosol] + phosphate [cytosol]

107. magnesium transport in/out via permease (no H+)
   magnesium [cytosol] <=> magnesium [extracellular space]
   Genes: COM45_RS01585